A KEGG organism pathway
Organism: Bradyrhizobium sp. Ash2021 (Prokaryotes > Bacteria > Alphaproteobacteria > Bradyrhizobium)
Derived from the reference map by orthology, which does not show that the pathway is active here.
Only part of this genome's gene assignments is listed here.

[Interactions and regulation (reference wiring, genes placed by orthology)]
- D-Mannose is linked to NL528_42130 [manXa] (relation type not given).
- NL528_42130 [manXa] is linked to D-Mannose 6-phosphate (relation type not given).

[Genes]
- NL528_42130: PTS sugar transporter subunit IIA [K02793; EC 2.7.1.191]
- ptsP (NL528_18020): (GenBank) phosphoenolpyruvate--protein phosphotransferase [K08483; EC 2.7.3.9]
- ptsP (NL528_44035): (GenBank) phosphoenolpyruvate--protein phosphotransferase [K08484; EC 2.7.3.9]

Name of this pathway: Phosphotransferase system (PTS) - Bradyrhizobium sp. Ash2021
KEGG pathway braa02060
Class: Environmental Information Processing > Membrane transport
